One carbon pool by folate in Escherichia coli O157:H7 (strain TW14359 / EHEC)
Subsystem of Path2Models BMID000000142028, a genome-scale metabolic model of Escherichia coli O157:H7 (strain TW14359 / EHEC). It holds 24 reactions and 14 genes.
The model assigns no subsystems; reactions are grouped by the KEGG pathway of their KEGG reaction, so a group may be only a fragment of its pathway. Arrows are two-way because the pipeline did not curate directions.

1. 5,10-Methylenetetrahydrofolate:dUMP C-methyltransferase, EC 2.1.1.45
   (6R)-5,10-methylenetetrahydrofolate + dUMP ⇌ dTMP + dihydrofolate(2-)  (intracellular)
   Genes: ECSP_3779
   KEGG R02101

2. 5,6,7,8-tetrahydrofolate:NAD+ oxidoreductase, EC 1.5.1.3
   H(+) + NADH(2-) + dihydrofolate(2-) ⇌ (6S)-5,6,7,8-tetrahydrofolate + NAD(+)  (intracellular)
   Genes: ECSP_0051 or ECSP_2170
   KEGG R00936

3. dihydrofolate:NAD+ oxidoreductase, EC 1.5.1.3
   H(+) + NADH(2-) + folate ⇌ dihydrofolate(2-) + NAD(+)  (intracellular)
   Genes: ECSP_0051
   KEGG R02235

4. 5,6,7,8-tetrahydrofolate:NADP+ oxidoreductase, EC 1.5.1.3
   H(+) + dihydrofolate(2-) + NADPH ⇌ NADP(+) + (6S)-5,6,7,8-tetrahydrofolate  (intracellular)
   Genes: ECSP_0051 or ECSP_2170
   KEGG R00939

5. dihydrofolate:NADP+ oxidoreductase, EC 1.5.1.3
   H(+) + NADPH + folate ⇌ dihydrofolate(2-) + NADP(+)  (intracellular)
   Genes: ECSP_0051
   KEGG R02236

6. 5-methyltetrahydrofolate:NADP+ oxidoreductase, EC 1.5.1.20, 1.7.99.5
   H(+) + (6R)-5,10-methylenetetrahydrofolate + NADPH ⇌ 5-methyltetrahydrofolate(2-) + NADP(+)  (intracellular)
   Genes: ECSP_5011
   KEGG R01224

7. 5-Methyltetrahydrofolate:L-homocysteine S-methyltransferase, EC 2.1.1.13, 2.1.1.14
   L-methionine zwitterion + (6S)-5,6,7,8-tetrahydrofolate ⇌ homocysteine zwitterion + 5-methyltetrahydrofolate(2-)  (intracellular)
   Genes: ECSP_5088 or ECSP_4884
   KEGG R00946

8. 5-methyltetrahydrofolate:NAD+ oxidoreductase, EC 1.5.1.20
   H(+) + NADH(2-) + (6R)-5,10-methylenetetrahydrofolate ⇌ 5-methyltetrahydrofolate(2-) + NAD(+)  (intracellular)
   Genes: ECSP_5011
   KEGG R07168

9. 5-methyltetrahydrofolate:ferredoxin oxidoreductase, EC 1.5.7.1
   2 H(+) + 2 reduced ferredoxin + (6R)-5,10-methylenetetrahydrofolate ⇌ 2 oxidized ferredoxin + 5-methyltetrahydrofolate(2-)  (intracellular)
   Genes: ECSP_5011
   KEGG R01217

10. 5,6,7,8-tetrahydrofolate:NAD+ oxidoreductase, EC 1.5.1.3
   2 H(+) + 2 NADH(2-) + folate ⇌ (6S)-5,6,7,8-tetrahydrofolate + 2 NAD(+)  (intracellular)
   Genes: ECSP_0051
   KEGG R00937

11. 5,10-methylenetetrahydrofolate:NAD+ oxidoreductase, EC 1.5.1.15, 1.5.1.5
   (6R)-5,10-methylenetetrahydrofolate + NAD(+) ⇌ NADH(2-) + (6R)-5,10-methenyltetrahydrofolate  (intracellular)
   Genes: ECSP_0603
   KEGG R01218

12. R04326, EC 2.1.2.2
   H2O + N(1)-(5-phospho-D-ribosyl)glycinamide(1-) + (6R)-5,10-methenyltetrahydrofolate ⇌ 2 H(+) + N(2)-formyl-N(1)-(5-phospho-D-ribosyl)glycinamide(2-) + (6S)-5,6,7,8-tetrahydrofolate  (intracellular)
   Genes: ECSP_2423 or ECSP_3439
   KEGG R04326

13. 10-Formyltetrahydrofolate:5'-phosphoribosylglycinamide formyltransferase, EC 2.1.2.2
   H(+) + N(2)-formyl-N(1)-(5-phospho-D-ribosyl)glycinamide(2-) + (6S)-5,6,7,8-tetrahydrofolate ⇌ 10-formyltetrahydrofolate(2-) + N(1)-(5-phospho-D-ribosyl)glycinamide(1-)  (intracellular)
   Genes: ECSP_2423 or ECSP_3439 or ECSP_5076
   KEGG R04325

14. 10-Formyltetrahydrofolate:5'-phosphoribosyl-5-amino-4-imidazolecarboxamide formyltransferase, EC 2.1.2.3
   10-formyltetrahydrofolate(2-) + 5-amino-1-(5-phospho-D-ribosyl)imidazole-4-carboxamide(2-) ⇌ 5-formamido-1-(5-phospho-D-ribosyl)imidazole-4-carboxamide(2-) + (6S)-5,6,7,8-tetrahydrofolate  (intracellular)
   Genes: ECSP_5076 or ECSP_2423 or ECSP_3439
   KEGG R04560

15. 5,10-Methylenetetrahydrofolate:glycine hydroxymethyltransferase, EC 2.1.2.1
   (6R)-5,10-methylenetetrahydrofolate + H2O + glycine ⇌ L-serine + (6S)-5,6,7,8-tetrahydrofolate  (intracellular)
   Genes: ECSP_3495 or ECSP_3872
   KEGG R00945

16. S-aminomethyldihydrolipoylprotein:(6S)-tetrahydrofolate aminomethyltransferase (ammonia-forming), EC 2.1.2.10
   NH4(+) + dihydrolipoylprotein + (6R)-5,10-methylenetetrahydrofolate ⇌ (6S)-5,6,7,8-tetrahydrofolate + S(8)-aminomethyldihydrolipoylprotein  (intracellular)
   Genes: ECSP_3872 or ECSP_3495
   KEGG R04125

17. 10-Formyltetrahydrofolate amidohydrolase, EC 3.5.1.10
   H2O + 10-formyltetrahydrofolate(2-) ⇌ H(+) + formate + (6S)-5,6,7,8-tetrahydrofolate  (intracellular)
   Genes: ECSP_1624
   KEGG R00944

18. Formate:tetrahydrofolate ligase (ADP-forming), EC 3.5.4.9, 6.3.4.3
   ATP + formate + (6S)-5,6,7,8-tetrahydrofolate ⇌ 10-formyltetrahydrofolate(2-) + ADP + phosphate  (intracellular)
   Genes: ECSP_2423 or ECSP_3439 or ECSP_5076
   KEGG R00943

19. 5,10-Methenyltetrahydrofolate 5-hydrolase (decyclizing), EC 3.5.4.9, 6.3.4.3
   H2O + (6R)-5,10-methenyltetrahydrofolate ⇌ H(+) + 10-formyltetrahydrofolate(2-)  (intracellular)
   Genes: ECSP_0603
   KEGG R01655

20. 10-Formyltetrahydrofolate:L-methionyl-tRNA N-formyltransferase, EC 2.1.2.9
   (6S)-5,6,7,8-tetrahydrofolate + N-formylmethionyl-tRNA(fMet) ⇌ 10-formyltetrahydrofolate(2-) + Met-tRNA(Met)  (intracellular)
   Genes: ECSP_4258
   KEGG R03940

21. 5,6,7,8-tetrahydrofolate:NADP+ oxidoreductase, EC 1.5.1.3
   2 H(+) + 2 NADPH + folate ⇌ 2 NADP(+) + (6S)-5,6,7,8-tetrahydrofolate  (intracellular)
   Genes: ECSP_0051
   KEGG R00940

22. 5,10-methylenetetrahydrofolate:NADP+ oxidoreductase, EC 1.5.1.5
   (6R)-5,10-methylenetetrahydrofolate + NADP(+) ⇌ (6R)-5,10-methenyltetrahydrofolate + NADPH  (intracellular)
   Genes: ECSP_0603
   KEGG R01220

23. S-Aminomethyldihydrolipoylprotein:(6S)-tetrahydrofolate aminomethyltransferase (ammonia-forming), EC 2.1.2.10
   H2O + (6R)-5,10-methenyltetrahydrofolate ⇌ H(+) + 5-Formyltetrahydrofolate  (intracellular)
   Genes: ECSP_3872
   KEGG R02300

24. 5,10-Methylenetetrahydrofolate:D-alanine 2-hydroxymethyltransferase, EC 2.1.2.7
   D-alanine zwitterion + (6R)-5,10-methylenetetrahydrofolate + H2O ⇌ 2-methylserine zwitterion + (6S)-5,6,7,8-tetrahydrofolate  (intracellular)
   Genes: ECSP_3495 or ECSP_3872
   KEGG R01225

Genes: ECSP_2423, ECSP_3439, ECSP_5076, ECSP_3779, ECSP_3495, ECSP_3872, ECSP_5088, ECSP_4884, ECSP_1624, ECSP_0051, ECSP_2170, ECSP_5011, ECSP_0603, ECSP_4258